AGORA2 Escherichia coli MS 145 7: Transport, periplasmatic (part 3 of 6)
Organism: Escherichia coli MS 145 7
1158 reactions.

reaction | equation | compartment | EC | gene rule | PMID
CTBTtpp: Crotonobetaine transport, periplasmatic | crotonobetaine [cytosol] => crotonobetaine [periplasm] | several | - | - | -
CU2tex: Cu2+ diffusion extracellular to periplasm | Cu2+ [extracellular space] <=> Cu2+ [periplasm] | several | - | - | -
Cuabcpp: Copper transport via ABC system, periplasmatic | ATP [cytosol] + Cu2+ [periplasm] + H2O [cytosol] => ADP [cytosol] + Cu2+ [cytosol] + H+ [cytosol] + phosphate [cytosol] | several | - | - | -
Cut1pp: Copper export via ATPase, periplasmatic | ATP [cytosol] + Cu2+ [cytosol] + H2O [cytosol] => ADP [cytosol] + Cu2+ [periplasm] + H+ [cytosol] + phosphate [cytosol] | several | - | - | -
CVM1GLUCtex: cerivastatin-M1-glucuronide diffusion extracellular to periplasm | cerivastatin-M1-glucuronide [extracellular space] <=> cerivastatin-M1-glucuronide [periplasm] | several | - | - | -
CVM1GLUCt2pp: Glucuronate transport in via proton symport cerivastatin-M1-glucuronide, periplasmatic | cerivastatin-M1-glucuronide [periplasm] + H+ [periplasm] => cerivastatin-M1-glucuronide [cytosol] + H+ [cytosol] | several | - | - | -
CVM23GLUCtex: cerivastatin-M23-glucuronide diffusion extracellular to periplasm | cerivastatin-M23-glucuronide [extracellular space] <=> cerivastatin-M23-glucuronide [periplasm] | several | - | - | -
CVM23GLUCt2pp: Glucuronate transport in via proton symport cerivastatin-M23-glucuronide, periplasmatic | cerivastatin-M23-glucuronide [periplasm] + H+ [periplasm] => cerivastatin-M23-glucuronide [cytosol] + H+ [cytosol] | several | - | - | -
CYNTtex: Cyanate diffusion extracellular to periplasm | Cyanate [extracellular space] <=> Cyanate [periplasm] | several | - | - | -
CYNTt2pp: Cyanate transport via proton symport, periplasmatic | Cyanate [periplasm] + H+ [periplasm] => Cyanate [cytosol] + H+ [cytosol] | several | - | - | -
CYTDtex: Cytidine diffusion extracellular to periplasm | Cytidine [extracellular space] <=> Cytidine [periplasm] | several | - | - | -
CYTDt2pp: cytidine transport in via proton symport, periplasmatic | Cytidine [periplasm] + H+ [periplasm] => Cytidine [cytosol] + H+ [cytosol] | several | - | - | -
CYTDt4pp: Cytidine Transport in via Sodium Symport, periplasmatic | Cytidine [periplasm] + Sodium [periplasm] => Cytidine [cytosol] + Sodium [cytosol] | several | - | - | -
CZPtex: Clonazepam diffusion extracellular to periplasm | Clonazepam [extracellular space] <=> Clonazepam [periplasm] | several | - | - | -
DAA_GLCtex: Deaminated Amiodarone Glucuronide (M14) diffusion extracellular to periplasm | Deaminated Amiodarone Glucuronide (M14) [extracellular space] <=> Deaminated Amiodarone Glucuronide (M14) [periplasm] | several | - | - | -
DAA_GLCt2pp: Glucuronate transport in via proton symport Deaminated Amiodarone Glucuronide (M14), periplasmatic | Deaminated Amiodarone Glucuronide (M14) [periplasm] + H+ [periplasm] => Deaminated Amiodarone Glucuronide (M14) [cytosol] + H+ [cytosol] | several | - | - | -
DAAtepp: beta-glucuronidase reaction product export Deaminated Amiodarone (M5), periplasmatic | Deaminated Amiodarone (M5) [cytosol] => Deaminated Amiodarone (M5) [periplasm] | several | - | - | -
DAAtex: Deaminated Amiodarone (M5) diffusion extracellular to periplasm | Deaminated Amiodarone (M5) [extracellular space] <=> Deaminated Amiodarone (M5) [periplasm] | several | - | - | -
DAD_2tex: 2-deoxyadenosine diffusion extracellular to periplasm | 2-deoxyadenosine [extracellular space] <=> 2-deoxyadenosine [periplasm] | several | - | - | -
DADNt2rpp: deoxyadenosine transport in via proton symport reversible, periplasmatic | 2-deoxyadenosine [periplasm] + H+ [periplasm] <=> 2-deoxyadenosine [cytosol] + H+ [cytosol] | several | - | - | -
DCF_GLCtex: Diclofenac Acyl Glucuronide diffusion extracellular to periplasm | Diclofenac Acyl Glucuronide [extracellular space] <=> Diclofenac Acyl Glucuronide [periplasm] | several | - | - | -
DCF_GLCt2pp: Glucuronate transport in via proton symport Diclofenac Acyl Glucuronide, periplasmatic | Diclofenac Acyl Glucuronide [periplasm] + H+ [periplasm] => Diclofenac Acyl Glucuronide [cytosol] + H+ [cytosol] | several | - | - | -
DCFtepp: beta-glucuronidase reaction product export Diclofenac, periplasmatic | Diclofenac [cytosol] => Diclofenac [periplasm] | several | - | - | -
DCFtex: Diclofenac diffusion extracellular to periplasm | Diclofenac [extracellular space] <=> Diclofenac [periplasm] | several | - | - | -
DCHACtex: deoxycholic acid diffusion extracellular to periplasm | deoxycholic acid [extracellular space] <=> deoxycholic acid [periplasm] | several | - | - | -
DCYTtex: Deoxycytidine diffusion extracellular to periplasm | Deoxycytidine [extracellular space] <=> Deoxycytidine [periplasm] | several | - | - | -
DCYTt2rpp: deoxycytidine transport in via proton symport reversible, periplasmatic | Deoxycytidine [periplasm] + H+ [periplasm] <=> Deoxycytidine [cytosol] + H+ [cytosol] | several | - | - | -
DDEA_GLCtex: Di-N-Desethylamiodarone Glucuronide Conjugate (DDEA_Glc)  diffusion extracellular to periplasm | Di-N-Desethylamiodarone Glucuronide Conjugate (DDEA_Glc) [extracellular space] <=> Di-N-Desethylamiodarone Glucuronide Conjugate (DDEA_Glc) [periplasm] | several | - | - | -
DDEA_GLCt2pp: Glucuronate transport in via proton symport Di-N-Desethylamiodarone Glucuronide Conjugate (DDEA_Glc), periplasmatic | Di-N-Desethylamiodarone Glucuronide Conjugate (DDEA_Glc) [periplasm] + H+ [periplasm] => Di-N-Desethylamiodarone Glucuronide Conjugate (DDEA_Glc) [cytosol] + H+ [cytosol] | several | - | - | -
DDEAtepp: beta-glucuronidase reaction product export Di-N-Desethylamiodarone (DDEA), periplasmatic | Di-N-Desethylamiodarone (DDEA) [cytosol] => Di-N-Desethylamiodarone (DDEA) [periplasm] | several | - | - | -
DDEAtex: Di-N-Desethylamiodarone (DDEA)  diffusion extracellular to periplasm | Di-N-Desethylamiodarone (DDEA) [extracellular space] <=> Di-N-Desethylamiodarone (DDEA) [periplasm] | several | - | - | -
DES_ASTZL_GLCtex: Desmethylastemozole Glucuronide diffusion extracellular to periplasm | Desmethylastemozole Glucuronide [extracellular space] <=> Desmethylastemozole Glucuronide [periplasm] | several | - | - | -
DES_ASTZL_GLCt2pp: Glucuronate transport in via proton symport Desmethylastemozole Glucuronide, periplasmatic | Desmethylastemozole Glucuronide [periplasm] + H+ [periplasm] => Desmethylastemozole Glucuronide [cytosol] + H+ [cytosol] | several | - | - | -
DES_ASTZLtepp: beta-glucuronidase reaction product export Desmethylastemizole, periplasmatic | Desmethylastemizole [cytosol] => Desmethylastemizole [periplasm] | several | - | - | -
DES_ASTZLtex: Desmethylastemizole diffusion extracellular to periplasm | Desmethylastemizole [extracellular space] <=> Desmethylastemizole [periplasm] | several | - | - | -
DFDCYTDtex: Gemcitabine diffusion extracellular to periplasm | Gemcitabine [extracellular space] <=> Gemcitabine [periplasm] | several | - | - | -
DFDCYTDDepp: Cytidine Deaminase (Gemcitabine), periplasmatic | Gemcitabine + H2O + H+ => 2,2-Difluorodeoxyuridine + Ammonium | periplasm | - | - | -
DFDURItex: 2,2-Difluorodeoxyuridine diffusion extracellular to periplasm | 2,2-Difluorodeoxyuridine [extracellular space] <=> 2,2-Difluorodeoxyuridine [periplasm] | several | - | - | -
DGCHOLtex: glycochenodeoxycholate diffusion extracellular to periplasm | glycochenodeoxycholate [extracellular space] <=> glycochenodeoxycholate [periplasm] | several | - | - | -
DGSNtex: Deoxyguanosine diffusion extracellular to periplasm | Deoxyguanosine [extracellular space] <=> Deoxyguanosine [periplasm] | several | - | - | -
DGSNt2pp: deoxyguanosine transport in via proton symport, periplasmatic | Deoxyguanosine [periplasm] + H+ [periplasm] => Deoxyguanosine [cytosol] + H+ [cytosol] | several | - | - | -
DH5FURAtex: 5,6-Dihydro-5-fluorouracil diffusion extracellular to periplasm | 5,6-Dihydro-5-fluorouracil [extracellular space] <=> 5,6-Dihydro-5-fluorouracil [periplasm] | several | - | - | -
DH5FURAtpp: 5,6-Dihydro 5-Fluoro Uracil Transport via Faciliated Diffusion, periplasmatic | 5,6-Dihydro-5-fluorouracil [periplasm] <=> 5,6-Dihydro-5-fluorouracil [cytosol] | several | - | - | -
DHCINNMtex: 2,3-dihydroxicinnamic acid diffusion extracellular to periplasm | 2,3-dihydroxicinnamic acid [extracellular space] <=> 2,3-dihydroxicinnamic acid [periplasm] | several | - | - | -
DHCINNMt2rpp: 2,3-dihydroxicinnamic acid transport in via proton symport reversible, periplasmatic | 2,3-dihydroxicinnamic acid [periplasm] + H+ [periplasm] <=> 2,3-dihydroxicinnamic acid [cytosol] + H+ [cytosol] | several | - | - | -
DHPPPNtex: 3-(2,3-Dihydroxyphenyl)propanoate diffusion extracellular to periplasm | 3-(2,3-Dihydroxyphenyl)propanoate [extracellular space] <=> 3-(2,3-Dihydroxyphenyl)propanoate [periplasm] | several | - | - | -
DHPPPNt2rpp: 3-(2,3-Dihydroxyphenyl)propanoate transport in via proton symport reversible, periplasmatic | 3-(2,3-Dihydroxyphenyl)propanoate [periplasm] + H+ [periplasm] <=> 3-(2,3-Dihydroxyphenyl)propanoate [cytosol] + H+ [cytosol] | several | - | - | -
DIGOXIN_GLCtex: Digoxin 16-Glucuronide diffusion extracellular to periplasm | Digoxin 16-Glucuronide [extracellular space] <=> Digoxin 16-Glucuronide [periplasm] | several | - | - | -
DIGOXIN_GLCt2pp: Glucuronate transport in via proton symport Digoxin 16-Glucuronide, periplasmatic | Digoxin 16-Glucuronide [periplasm] + H+ [periplasm] => Digoxin 16-Glucuronide [cytosol] + H+ [cytosol] | several | - | - | -
DIGOXINtepp: beta-glucuronidase reaction product export Digoxin, periplasmatic | Digoxin [cytosol] => Digoxin [periplasm] | several | - | - | -
DIGOXINtex: Digoxin diffusion extracellular to periplasm | Digoxin [extracellular space] <=> Digoxin [periplasm] | several | - | - | -
DINtex: Deoxyinosine diffusion extracellular to periplasm | Deoxyinosine [extracellular space] <=> Deoxyinosine [periplasm] | several | - | - | -
DINSt2pp: deoxyinosine transport in via proton symport, periplasmatic | Deoxyinosine [periplasm] + H+ [periplasm] => Deoxyinosine [cytosol] + H+ [cytosol] | several | - | - | -
DLB_GLCtex: Deleobuvir Glucuronide diffusion extracellular to periplasm | Deleobuvir Glucuronide [extracellular space] <=> Deleobuvir Glucuronide [periplasm] | several | - | - | -
DLB_GLCt2pp: Glucuronate transport in via proton symport Deleobuvir Glucuronide, periplasmatic | Deleobuvir Glucuronide [periplasm] + H+ [periplasm] => Deleobuvir Glucuronide [cytosol] + H+ [cytosol] | several | - | - | -
DLBtepp: beta-glucuronidase reaction product export Deleobuvir, periplasmatic | Deleobuvir [cytosol] => Deleobuvir [periplasm] | several | - | - | -
DLBtex: Deleobuvir diffusion extracellular to periplasm | Deleobuvir [extracellular space] <=> Deleobuvir [periplasm] | several | - | - | -
DMAtex: Dimethylamine diffusion extracellular to periplasm | Dimethylamine [extracellular space] <=> Dimethylamine [periplasm] | several | - | - | -
DMAt2rpp: Dimethylamine transport via proton symport, reversible, periplasmatic | Dimethylamine [periplasm] + H+ [periplasm] <=> Dimethylamine [cytosol] + H+ [cytosol] | several | - | - | -
DMSOtex: Dimethyl sulfoxide diffusion extracellular to periplasm | Dimethyl sulfoxide [extracellular space] <=> Dimethyl sulfoxide [periplasm] | several | - | - | -
DMStex: Dimethyl sulfide diffusion extracellular to periplasm | Dimethyl sulfide [extracellular space] <=> Dimethyl sulfide [periplasm] | several | - | - | -
DNPZ_5DEStepp: beta-glucuronidase reaction product export 5-O-Desmethyl Donepezil, periplasmatic | 5-O-Desmethyl Donepezil [cytosol] => 5-O-Desmethyl Donepezil [periplasm] | several | - | - | -
DNPZ_5DEStex: 5-O-Desmethyl Donepezil diffusion extracellular to periplasm | 5-O-Desmethyl Donepezil [extracellular space] <=> 5-O-Desmethyl Donepezil [periplasm] | several | - | - | -
DNPZ_6DEStepp: beta-glucuronidase reaction product export 6-O-Desmethyldonepezil, periplasmatic | 6-O-Desmethyldonepezil [cytosol] => 6-O-Desmethyldonepezil [periplasm] | several | - | - | -
DNPZ_6DEStex: 6-O-Desmethyldonepezil diffusion extracellular to periplasm | 6-O-Desmethyldonepezil [extracellular space] <=> 6-O-Desmethyldonepezil [periplasm] | several | - | - | -
DNPZ_M11tex: Donepezil Metabolite M11 diffusion extracellular to periplasm | Donepezil Metabolite M11 [extracellular space] <=> Donepezil Metabolite M11 [periplasm] | several | - | - | -
DNPZ_M11t2pp: Glucuronate transport in via proton symport Donepezil Metabolite M11, periplasmatic | Donepezil Metabolite M11 [periplasm] + H+ [periplasm] => Donepezil Metabolite M11 [cytosol] + H+ [cytosol] | several | - | - | -
DNPZ_M12tex: Donepezil Metabolite M12 diffusion extracellular to periplasm | Donepezil Metabolite M12 [extracellular space] <=> Donepezil Metabolite M12 [periplasm] | several | - | - | -
DNPZ_M12t2pp: Glucuronate transport in via proton symport Donepezil Metabolite M12, periplasmatic | Donepezil Metabolite M12 [periplasm] + H+ [periplasm] => Donepezil Metabolite M12 [cytosol] + H+ [cytosol] | several | - | - | -
DNPZ_M13tex: Donepezil Metabolite M13 diffusion extracellular to periplasm | Donepezil Metabolite M13 [extracellular space] <=> Donepezil Metabolite M13 [periplasm] | several | - | - | -
DNPZ_M13t2pp: Glucuronate transport in via proton symport Donepezil Metabolite M13, periplasmatic | Donepezil Metabolite M13 [periplasm] + H+ [periplasm] => Donepezil Metabolite M13 [cytosol] + H+ [cytosol] | several | - | - | -
DNPZ_M14tex: Donepezil Metabolite M14 diffusion extracellular to periplasm | Donepezil Metabolite M14 [extracellular space] <=> Donepezil Metabolite M14 [periplasm] | several | - | - | -
DNPZ_M14t2pp: Glucuronate transport in via proton symport Donepezil Metabolite M14, periplasmatic | Donepezil Metabolite M14 [periplasm] + H+ [periplasm] => Donepezil Metabolite M14 [cytosol] + H+ [cytosol] | several | - | - | -
DNPZ_M9tepp: beta-glucuronidase reaction product export Donepezil Metabolite M9, periplasmatic | Donepezil Metabolite M9 [cytosol] => Donepezil Metabolite M9 [periplasm] | several | - | - | -
DNPZ_M9tex: Donepezil Metabolite M9 diffusion extracellular to periplasm | Donepezil Metabolite M9 [extracellular space] <=> Donepezil Metabolite M9 [periplasm] | several | - | - | -
DOH_ETR_GLCtex: Etravarine Dihydroxylated Glucuronide diffusion extracellular to periplasm | Etravarine Dihydroxylated Glucuronide [extracellular space] <=> Etravarine Dihydroxylated Glucuronide [periplasm] | several | - | - | -
DOH_ETR_GLCt2pp: Glucuronate transport in via proton symport Etravarine Dihydroxylated Glucuronide, periplasmatic | Etravarine Dihydroxylated Glucuronide [periplasm] + H+ [periplasm] => Etravarine Dihydroxylated Glucuronide [cytosol] + H+ [cytosol] | several | - | - | -
DOH_ETRtepp: beta-glucuronidase reaction product export Etravarine Dihydroxylated (M4  M5  M6), periplasmatic | Etravarine Dihydroxylated (M4, M5, M6) [cytosol] => Etravarine Dihydroxylated (M4, M5, M6) [periplasm] | several | - | - | -
DOH_ETRtex: Etravarine Dihydroxylated (M4, M5, M6) diffusion extracellular to periplasm | Etravarine Dihydroxylated (M4, M5, M6) [extracellular space] <=> Etravarine Dihydroxylated (M4, M5, M6) [periplasm] | several | - | - | -
DOH_VCZ_GLCtex: Dihydroxyvoriconazole Glucuronide diffusion extracellular to periplasm | Dihydroxyvoriconazole Glucuronide [extracellular space] <=> Dihydroxyvoriconazole Glucuronide [periplasm] | several | - | - | -
DOH_VCZ_GLCt2pp: Glucuronate transport in via proton symport Dihydroxyvoriconazole Glucuronide, periplasmatic | Dihydroxyvoriconazole Glucuronide [periplasm] + H+ [periplasm] => Dihydroxyvoriconazole Glucuronide [cytosol] + H+ [cytosol] | several | - | - | -
DOH_VCZtepp: beta-glucuronidase reaction product export Dihydroxyvoriconazole, periplasmatic | Dihydroxyvoriconazole [cytosol] => Dihydroxyvoriconazole [periplasm] | several | - | - | -
DOH_VCZtex: Dihydroxyvoriconazole diffusion extracellular to periplasm | Dihydroxyvoriconazole [extracellular space] <=> Dihydroxyvoriconazole [periplasm] | several | - | - | -
DRIBtex: 2-deoxy-D-ribose diffusion extracellular to periplasm | 2-deoxy-D-ribose [extracellular space] <=> 2-deoxy-D-ribose [periplasm] | several | - | - | -
DRIBabcpp: Deoxyribose transport via ABC system, periplasmatic | ATP [cytosol] + 2-deoxy-D-ribose [periplasm] + H2O [cytosol] => ADP [cytosol] + 2-deoxy-D-ribose [cytosol] + H+ [cytosol] + phosphate [cytosol] | several | - | - | -
DURItex: Deoxyuridine diffusion extracellular to periplasm | Deoxyuridine [extracellular space] <=> Deoxyuridine [periplasm] | several | - | - | -
DURIt2pp: deoxyuridine transport in via proton symport, periplasmatic | Deoxyuridine [periplasm] + H+ [periplasm] => Deoxyuridine [cytosol] + H+ [cytosol] | several | - | - | -
DXO_GLCtex: Dextrorphan O-Glucuronide diffusion extracellular to periplasm | Dextrorphan O-Glucuronide [extracellular space] <=> Dextrorphan O-Glucuronide [periplasm] | several | - | - | -
DXO_GLCt2pp: Glucuronate transport in via proton symport Dextrorphan O-Glucuronide, periplasmatic | Dextrorphan O-Glucuronide [periplasm] + H+ [periplasm] => Dextrorphan O-Glucuronide [cytosol] + H+ [cytosol] | several | - | - | -
DXOtepp: beta-glucuronidase reaction product export Dextrorphan, periplasmatic | Dextrorphan [cytosol] => Dextrorphan [periplasm] | several | - | - | -
DXOtex: Dextrorphan diffusion extracellular to periplasm | Dextrorphan [extracellular space] <=> Dextrorphan [periplasm] | several | - | - | -
EFV_GLCtex: Efavirenz Glucuronide diffusion extracellular to periplasm | Efavirenz Glucuronide [extracellular space] <=> Efavirenz Glucuronide [periplasm] | several | - | - | -
EFV_GLCt2pp: Glucuronate transport in via proton symport Efavirenz Glucuronide, periplasmatic | Efavirenz Glucuronide [periplasm] + H+ [periplasm] => Efavirenz Glucuronide [cytosol] + H+ [cytosol] | several | - | - | -
EFVtepp: beta-glucuronidase reaction product export Efavirenz, periplasmatic | Efavirenz [cytosol] => Efavirenz [periplasm] | several | - | - | -
EFVtex: Efavirenz diffusion extracellular to periplasm | Efavirenz [extracellular space] <=> Efavirenz [periplasm] | several | - | - | -
ELTR_GLCtex: Eltrombopag Glucuronide (M2) diffusion extracellular to periplasm | Eltrombopag Glucuronide (M2) [extracellular space] <=> Eltrombopag Glucuronide (M2) [periplasm] | several | - | - | -
ELTR_GLCt2pp: Glucuronate transport in via proton symport Eltrombopag Glucuronide (M2), periplasmatic | Eltrombopag Glucuronide (M2) [periplasm] + H+ [periplasm] => Eltrombopag Glucuronide (M2) [cytosol] + H+ [cytosol] | several | - | - | -
ELTR_M3tex: Eltrombopag M3 (Glucuronide Conjugate) diffusion extracellular to periplasm | Eltrombopag M3 (Glucuronide Conjugate) [extracellular space] <=> Eltrombopag M3 (Glucuronide Conjugate) [periplasm] | several | - | - | -
ELTR_M3t2pp: Glucuronate transport in via proton symport Eltrombopag M3 (Glucuronide Conjugate), periplasmatic | Eltrombopag M3 (Glucuronide Conjugate) [periplasm] + H+ [periplasm] => Eltrombopag M3 (Glucuronide Conjugate) [cytosol] + H+ [cytosol] | several | - | - | -
ELTR_M4tex: Eltrombopag M4 (Glucuronide Conjugate) diffusion extracellular to periplasm | Eltrombopag M4 (Glucuronide Conjugate) [extracellular space] <=> Eltrombopag M4 (Glucuronide Conjugate) [periplasm] | several | - | - | -
ELTR_M4t2pp: Glucuronate transport in via proton symport Eltrombopag M4 (Glucuronide Conjugate), periplasmatic | Eltrombopag M4 (Glucuronide Conjugate) [periplasm] + H+ [periplasm] => Eltrombopag M4 (Glucuronide Conjugate) [cytosol] + H+ [cytosol] | several | - | - | -
ELTRtepp: beta-glucuronidase reaction product export Eltrombopag, periplasmatic | Eltrombopag [cytosol] => Eltrombopag [periplasm] | several | - | - | -
ELTRtex: Eltrombopag diffusion extracellular to periplasm | Eltrombopag [extracellular space] <=> Eltrombopag [periplasm] | several | - | - | -
ESTRADIOLGLCtex: 17beta-estradiol 3-glucosiduronic acid diffusion extracellular to periplasm | 17beta-estradiol 3-glucosiduronic acid [extracellular space] <=> 17beta-estradiol 3-glucosiduronic acid [periplasm] | several | - | - | -
ESTRADIOLGLCt2ipp: Glucuronate transport in via proton symport estradiol-17-glucuronide, periplasmatic | 17beta-estradiol 3-glucosiduronic acid [periplasm] + H+ [periplasm] => 17beta-estradiol 3-glucosiduronic acid [cytosol] + H+ [cytosol] | several | - | - | -
ESTRADIOLtepp: beta-glucuronidase reaction product export estradiol, periplasmatic | Estradiol c [cytosol] => Estradiol c [periplasm] | several | - | - | -
ESTRADIOLtex: estradiol diffusion extracellular to periplasm | Estradiol c [extracellular space] <=> Estradiol c [periplasm] | several | - | - | -
ESTRIOLGLCtex: 16-Glucuronide-estriol diffusion extracellular to periplasm | 16-Glucuronide-estriol [extracellular space] <=> 16-Glucuronide-estriol [periplasm] | several | - | - | -
ESTRIOLGLCt2pp: Glucuronate transport in via proton symport estriol-16-glucuronide, periplasmatic | 16-Glucuronide-estriol [periplasm] + H+ [periplasm] => 16-Glucuronide-estriol [cytosol] + H+ [cytosol] | several | - | - | -
ESTRIOLtepp: beta-glucuronidase reaction product export estriol, periplasmatic | Estriol c [cytosol] => Estriol c [periplasm] | several | - | - | -
ESTRIOLtex: estriol diffusion extracellular to periplasm | Estriol c [extracellular space] <=> Estriol c [periplasm] | several | - | - | -
ESTRONEGLCtex: estrone 3-glucosiduronic acid diffusion extracellular to periplasm | estrone 3-glucosiduronic acid [extracellular space] <=> estrone 3-glucosiduronic acid [periplasm] | several | - | - | -
ESTRONEGLCt2pp: Glucuronate transport in via proton symport Estrone-3-glucuronide, periplasmatic | estrone 3-glucosiduronic acid [periplasm] + H+ [periplasm] => estrone 3-glucosiduronic acid [cytosol] + H+ [cytosol] | several | - | - | -
ESTRONEtex: estrone diffusion extracellular to periplasm | Estrone cytosol [extracellular space] <=> Estrone cytosol [periplasm] | several | - | - | -
ESTRONEtpp: beta-glucuronidase reaction product export estrone, periplasmatic | Estrone cytosol [cytosol] => Estrone cytosol [periplasm] | several | - | - | -
ETHAtex: etha[c] diffusion extracellular to periplasm | Ethanolamine [extracellular space] <=> Ethanolamine [periplasm] | several | - | - | -
ETHAt2pp: Ethanolamine transport in via proton symport, periplasmatic | Ethanolamine [periplasm] + H+ [periplasm] => Ethanolamine [cytosol] + H+ [cytosol] | several | - | - | -
ETHSO3tex: ethanesulfonate diffusion extracellular to periplasm | ethanesulfonate [extracellular space] <=> ethanesulfonate [periplasm] | several | - | - | -
ETHSO3abcpp: ethanesulfonate transport via ABC system, periplasmatic | ATP [cytosol] + ethanesulfonate [periplasm] + H2O [cytosol] => ADP [cytosol] + ethanesulfonate [cytosol] + H+ [cytosol] + phosphate [cytosol] | several | - | - | -
ETOHtex: ethanol diffusion extracellular to periplasm | Ethanol [extracellular space] <=> Ethanol [periplasm] | several | - | - | -
ETOHt2rpp: ethanol reversible transport via proton symport, periplasmatic | Ethanol [periplasm] + H+ [periplasm] <=> Ethanol [cytosol] + H+ [cytosol] | several | - | - | -
EZTMB_GLCtex: Ezetimibe Glucuronide diffusion extracellular to periplasm | Ezetimibe Glucuronide [extracellular space] <=> Ezetimibe Glucuronide [periplasm] | several | - | - | -
EZTMB_GLCt2pp: Glucuronate transport in via proton symport Ezetimibe Glucuronide, periplasmatic | Ezetimibe Glucuronide [periplasm] + H+ [periplasm] => Ezetimibe Glucuronide [cytosol] + H+ [cytosol] | several | - | - | -
EZTMBtepp: beta-glucuronidase reaction product export Ezetimibe, periplasmatic | Ezetimibe [cytosol] => Ezetimibe [periplasm] | several | - | - | -
EZTMBtex: Ezetimibe diffusion extracellular to periplasm | Ezetimibe [extracellular space] <=> Ezetimibe [periplasm] | several | - | - | -
FALDtex: formaldehyde diffusion extracellular to periplasm | formaldehyde [extracellular space] <=> formaldehyde [periplasm] | several | - | - | -
r1421pp: Free Diffusion, periplasmatic | formaldehyde [periplasm] <=> formaldehyde [cytosol] | several | - | - | -
FCSNtex: 5-Fluorocytosine diffusion extracellular to periplasm | 5-Fluorocytosine [extracellular space] <=> 5-Fluorocytosine [periplasm] | several | - | - | -
FCSNtpp: 5-fluorocytosine transport via Faciliated Diffusion, periplasmatic | 5-Fluorocytosine [periplasm] <=> 5-Fluorocytosine [cytosol] | several | - | - | -
FE2tex: Fe2+ diffusion extracellular to periplasm | Fe2+ [extracellular space] <=> Fe2+ [periplasm] | several | - | - | -
FE2abcpp: iron (II) transport via ABC system, periplasmatic | ATP [cytosol] + Fe2+ [periplasm] + H2O [cytosol] => ADP [cytosol] + Fe2+ [cytosol] + H+ [cytosol] + phosphate [cytosol] | several | - | - | -
FE3tex: Fe3+ diffusion extracellular to periplasm | Fe3+ [extracellular space] <=> Fe3+ [periplasm] | several | - | - | -
FE3abcpp: iron (III) transport via ABC system, periplasmatic | ATP [cytosol] + Fe3+ [periplasm] + H2O [cytosol] => ADP [cytosol] + Fe3+ [cytosol] + H+ [cytosol] + phosphate [cytosol] | several | 3.6.3.30 | - | -
FE3t4pp: iron III transport, periplasmatic | Fe3+ [periplasm] => Fe3+ [cytosol] | several | - | - | -
FECRMtex: Ferrichrome diffusion extracellular to periplasm | Ferrichrome [extracellular space] <=> Ferrichrome [periplasm] | several | - | - | -
FECRMabcpp: Ferrichrome transport via ABC module, periplasmatic | ATP [cytosol] + Ferrichrome [periplasm] + H2O [cytosol] => ADP [cytosol] + Ferrichrome [cytosol] + H+ [cytosol] + phosphate [cytosol] | several | 3.6.3.34 | - | -
FOLtepp: Folate secretion, periplasmatic | Folate [cytosol] => Folate [periplasm] | several | - | - | -
FOLtex: Folate diffusion extracellular to periplasm | Folate [extracellular space] <=> Folate [periplasm] | several | - | - | -
FORtex: Formate diffusion extracellular to periplasm | Formate [extracellular space] <=> Formate [periplasm] | several | - | - | -
FORt2rpp: formate transport in via proton symport, periplasmatic | Formate [periplasm] + H+ [periplasm] <=> Formate [cytosol] + H+ [cytosol] | several | - | - | -
FRUURtex: D-Fructuronate diffusion extracellular to periplasm | D-Fructuronate [extracellular space] <=> D-Fructuronate [periplasm] | several | - | - | -
FRUURt2rpp: D-fructuronate transport via proton symport, reversible, periplasmatic | D-Fructuronate [periplasm] + H+ [periplasm] <=> D-Fructuronate [cytosol] + H+ [cytosol] | several | - | - | -
FRUtex: D-Fructose diffusion extracellular to periplasm | D-Fructose [extracellular space] <=> D-Fructose [periplasm] | several | - | - | -
FRUptspp: D-fructose transport via PEP:Pyr PTS, periplasmatic | D-Fructose [periplasm] + Phosphoenolpyruvate [cytosol] => D-Fructose 1-phosphate [cytosol] + Pyruvate [cytosol] | several | - | - | -
FUC1P_Ltex: L-Fucose 1-phosphate diffusion extracellular to periplasm | L-Fucose 1-phosphate [extracellular space] <=> L-Fucose 1-phosphate [periplasm] | several | - | - | -
F1PPtpp: Fucose 1-phosphate transport via phosphate antiport, periplasmatic | L-Fucose 1-phosphate [periplasm] + 2 phosphate [cytosol] <=> L-Fucose 1-phosphate [cytosol] + 2 phosphate [periplasm] | several | - | - | -
FUMtex: Fumarate diffusion extracellular to periplasm | Fumarate [extracellular space] <=> Fumarate [periplasm] | several | - | - | -
FUMt2_2pp: Fumarate transport via proton symport (2 H), periplasmatic | Fumarate [periplasm] + 2 H+ [periplasm] => Fumarate [cytosol] + 2 H+ [cytosol] | several | - | - | -
FUMtpp: Fumarate transport via diffusion, periplasmatic | Fumarate [cytosol] <=> Fumarate [periplasm] | several | - | - | -
FUMt2pp: fumarate irreversible transport via symport, periplasmatic | Fumarate [periplasm] + H+ [periplasm] => Fumarate [cytosol] + H+ [cytosol] | several | - | - | -
FVSGLUCtex: fluvstatin-glucuronide diffusion extracellular to periplasm | fluvstatin-glucuronide [extracellular space] <=> fluvstatin-glucuronide [periplasm] | several | - | - | -
FVSGLUCt2pp: Glucuronate transport in via proton symport fluvstatin-glucuronide, periplasmatic | fluvstatin-glucuronide [periplasm] + H+ [periplasm] => fluvstatin-glucuronide [cytosol] + H+ [cytosol] | several | - | - | -
FVSTETGLUtex: des-isopropyl-dihydro-fluvastatin-tetranor-glucuronide diffusion extracellular to periplasm | des-isopropyl-dihydro-fluvastatin-tetranor-glucuronide [extracellular space] <=> des-isopropyl-dihydro-fluvastatin-tetranor-glucuronide [periplasm] | several | - | - | -
FVSTETGLUt2pp: Glucuronate transport in via proton symport des-isopropyl-dihydro-fluvastatin-tetranor-glucuronide, periplasmatic | des-isopropyl-dihydro-fluvastatin-tetranor-glucuronide [periplasm] + H+ [periplasm] => des-isopropyl-dihydro-fluvastatin-tetranor-glucuronide [cytosol] + H+ [cytosol] | several | - | - | -
FVSTETtepp: beta-glucuronidase reaction product export des-isopropyl-dihydro-fluvastatin-tetranor, periplasmatic | des-isopropyl-dihydro-fluvastatin-tetranor [cytosol] => des-isopropyl-dihydro-fluvastatin-tetranor [periplasm] | several | - | - | -
FVSTETtex: des-isopropyl-dihydro-fluvastatin-tetranor diffusion extracellular to periplasm | des-isopropyl-dihydro-fluvastatin-tetranor [extracellular space] <=> des-isopropyl-dihydro-fluvastatin-tetranor [periplasm] | several | - | - | -
FVStepp: beta-glucuronidase reaction product export fluvastatin, periplasmatic | fluvastatin [cytosol] => fluvastatin [periplasm] | several | - | - | -
FVStex: fluvastatin diffusion extracellular to periplasm | fluvastatin [extracellular space] <=> fluvastatin [periplasm] | several | - | - | -
G6Ptex: D-Glucose 6-phosphate diffusion extracellular to periplasm | D-Glucose 6-phosphate [extracellular space] <=> D-Glucose 6-phosphate [periplasm] | several | - | - | -
G6Pt6_2pp: Glucose-6-phosphate transport via phosphate antiport, periplasmatic | D-Glucose 6-phosphate [periplasm] + 2 phosphate [cytosol] => D-Glucose 6-phosphate [cytosol] + 2 phosphate [periplasm] | several | - | - | -
GALCTN_Dtex: D-Galactonate diffusion extracellular to periplasm | D-Galactonate [extracellular space] <=> D-Galactonate [periplasm] | several | - | - | -
GALCTNt2rpp: D-galactonate transport via proton symport, reversible, periplasmatic | D-Galactonate [periplasm] + H+ [periplasm] <=> D-Galactonate [cytosol] + H+ [cytosol] | several | - | - | -
GALCT_Dtex: D-Galactarate diffusion extracellular to periplasm | D-Galactarate [extracellular space] <=> D-Galactarate [periplasm] | several | - | - | -
GALACtpp: galactarate transport in via proton symport, periplasmatic | D-Galactarate [periplasm] + H+ [periplasm] <=> D-Galactarate [cytosol] + H+ [cytosol] | several | - | - | -
GALTtex: galactitol diffusion extracellular to periplasm | galactitol [extracellular space] <=> galactitol [periplasm] | several | - | - | -
GALTptspp: Galactitol transport via PEP:Pyr PTS, periplasmatic | galactitol [periplasm] + Phosphoenolpyruvate [cytosol] => Galactitol 1-phosphate [cytosol] + Pyruvate [cytosol] | several | - | - | -
GALURt2rpp: galacturonate transport in via proton symport, periplasmatic | D-Galacturonate [cytosol] + H+ [cytosol] <=> D-Galacturonate [periplasm] + H+ [periplasm] | several | - | - | -
GALURtex: D-Galacturonate diffusion extracellular to periplasm | D-Galacturonate [extracellular space] <=> D-Galacturonate [periplasm] | several | - | - | -
GALtex: D-Galactose diffusion extracellular to periplasm | D-Galactose [extracellular space] <=> D-Galactose [periplasm] | several | - | - | -
GALabcpp: D-galactose transport via ABC system, periplasmatic | ATP [cytosol] + D-Galactose [periplasm] + H2O [cytosol] => ADP [cytosol] + D-Galactose [cytosol] + H+ [cytosol] + phosphate [cytosol] | several | 3.6.3.17 | - | -
GALt1rpp: Galactose Transport (Uniport), periplasmatic | D-Galactose [periplasm] <=> D-Galactose [cytosol] | several | - | - | -
GALt2_2ipp: D-Galactose Transport via Proton Symport, periplasmatic | D-Galactose [periplasm] + 2 H+ [periplasm] => D-Galactose [cytosol] + 2 H+ [cytosol] | several | - | - | -
GAMtex: D-Glucosamine diffusion extracellular to periplasm | D-Glucosamine [extracellular space] <=> D-Glucosamine [periplasm] | several | - | - | -
GAMptspp: D-glucosamine transport via PEP:Pyr PTS, periplasmatic | D-Glucosamine [periplasm] + Phosphoenolpyruvate [cytosol] => D-Glucosamine 6-phosphate [cytosol] + Pyruvate [cytosol] | several | - | - | -
GBBTNtpp: gamma-butyrobetaine transport, periplasmatic | gamma-butyrobetaine [cytosol] => gamma-butyrobetaine [periplasm] | several | - | - | -
GCHOLAtex: Glycocholate diffusion extracellular to periplasm | glycocholate [extracellular space] <=> glycocholate [periplasm] | several | - | - | -
GLC3MEACPtex: glucuronide-conjugate of 3-methoxy-acetaminophen diffusion extracellular to periplasm | glucuronide-conjugate of 3-methoxy-acetaminophen [extracellular space] <=> glucuronide-conjugate of 3-methoxy-acetaminophen [periplasm] | several | - | - | -
GLC3MEACPt2pp: Glucuronate transport in via proton symport glucuronide-conjugate of 3-methoxy-acetaminophen, periplasmatic | glucuronide-conjugate of 3-methoxy-acetaminophen [periplasm] + H+ [periplasm] => glucuronide-conjugate of 3-methoxy-acetaminophen [cytosol] + H+ [cytosol] | several | - | - | -
GLCNtex: D-gluconate diffusion extracellular to periplasm | D-gluconate [extracellular space] <=> D-gluconate [periplasm] | several | - | - | -
GLCNt2rpp: D-gluconate transport via proton symport, reversible, periplasmatic | D-gluconate [periplasm] + H+ [periplasm] <=> D-gluconate [cytosol] + H+ [cytosol] | several | - | - | -
GLCRtex: D-glucarate(2-) diffusion extracellular to periplasm | D-glucarate(2-) [extracellular space] <=> D-glucarate(2-) [periplasm] | several | - | - | -
GLCRt2pp: glucarate transport in via proton symport, periplasmatic | D-glucarate(2-) [periplasm] + H+ [periplasm] <=> D-glucarate(2-) [cytosol] + H+ [cytosol] | several | - | - | -
GLCURtex: D-glucuronate diffusion extracellular to periplasm | D-glucuronate [extracellular space] <=> D-glucuronate [periplasm] | several | - | - | -
GLCURt2rpp: glucuronate transport in via proton symport, periplasmatic | D-glucuronate [periplasm] + H+ [periplasm] <=> D-glucuronate [cytosol] + H+ [cytosol] | several | - | - | -
GLC_Dtex: D-glucose diffusion extracellular to periplasm | D-glucose [extracellular space] <=> D-glucose [periplasm] | several | - | - | -
GLCabcpp: D-glucose transport via ABC system, periplasmatic | ATP [cytosol] + D-glucose [periplasm] + H2O [cytosol] => ADP [cytosol] + D-glucose [cytosol] + H+ [cytosol] + phosphate [cytosol] | several | 3.6.3.17 | - | -
GLCptspp: D-glucose transport via PEP:Pyr PTS, periplasmatic | D-glucose [periplasm] + Phosphoenolpyruvate [cytosol] => D-Glucose 6-phosphate [cytosol] + Pyruvate [cytosol] | several | - | - | -
GLN_Ltex: L-glutamine diffusion extracellular to periplasm | L-glutamine [extracellular space] <=> L-glutamine [periplasm] | several | - | - | -
GLNabcpp: L-glutamine transport via ABC system, periplasmatic | ATP [cytosol] + L-glutamine [periplasm] + H2O [cytosol] => ADP [cytosol] + L-glutamine [cytosol] + H+ [cytosol] + phosphate [cytosol] | several | 3.6.3.21 | - | -
GLNt2rpp: L-glutamine reversible transport via proton symport, periplasmatic | L-glutamine [periplasm] + H+ [periplasm] <=> L-glutamine [cytosol] + H+ [cytosol] | several | - | - | -
GLTMN_GLCtex: Galantamine Glucuronide diffusion extracellular to periplasm | Galantamine Glucuronide [extracellular space] <=> Galantamine Glucuronide [periplasm] | several | - | - | -
GLTMN_GLCt2pp: Glucuronate transport in via proton symport Galantamine Glucuronide, periplasmatic | Galantamine Glucuronide [periplasm] + H+ [periplasm] => Galantamine Glucuronide [cytosol] + H+ [cytosol] | several | - | - | -
GLTMNtepp: beta-glucuronidase reaction product export Galantamine, periplasmatic | Galantamine [cytosol] => Galantamine [periplasm] | several | - | - | -
GLTMNtex: Galantamine diffusion extracellular to periplasm | Galantamine [extracellular space] <=> Galantamine [periplasm] | several | - | - | -
GLU_Ltex: L-glutamate diffusion extracellular to periplasm | L-glutamate [extracellular space] <=> L-glutamate [periplasm] | several | - | - | -
GLUabcpp: L-glutamate transport via ABC system, periplasmatic | ATP [cytosol] + L-glutamate [periplasm] + H2O [cytosol] => ADP [cytosol] + L-glutamate [cytosol] + H+ [cytosol] + phosphate [cytosol] | several | 3.6.3.21 | - | -
GLUt2pp: L-glutamate transport in via proton symport, periplasmatic | L-glutamate [periplasm] + H+ [periplasm] => L-glutamate [cytosol] + H+ [cytosol] | several | - | - | -
r1144pp: Major Facilitator (Mfs) Tcdb:2.A.18.6.3, periplasmatic | L-glutamate [periplasm] + Sodium [periplasm] => L-glutamate [cytosol] + Sodium [cytosol] | several | - | - | -
GLYASNtex: Glycyl-L-asparagine diffusion extracellular to periplasm | Glycyl-L-asparagine [extracellular space] <=> Glycyl-L-asparagine [periplasm] | several | - | - | -